Purine metabolism - Erythrobacter sp. JK5
KEGG pathway eryt00230
Organism: Erythrobacter sp. JK5 (Prokaryotes > Bacteria > Alphaproteobacteria > Erythrobacter)
Derived from the reference map by orthology, which does not show that the pathway is active here.
Class: Metabolism > Nucleotide metabolism

Guanine ribonucleotide biosynthesis, IMP => GDP,GTP (module M00050, complete in this genome):
Step 1: IMP => Xanthosine 5'-phosphate. IMP + NAD+ + H2O <=> Xanthosine 5'-phosphate + NADH + H+ (R01130, EC 1.1.1.205). Catalysed by IMP dehydrogenase: guaB (KDC96_03940).
Step 2: Xanthosine 5'-phosphate => GMP. ATP + Xanthosine 5'-phosphate + Ammonia <=> AMP + Diphosphate + GMP (R01230, EC 6.3.5.2). Catalysed by GMP synthase (glutamine-hydrolysing): guaA (KDC96_11675). Alternatively: ATP + Xanthosine 5'-phosphate + L-Glutamine + H2O <=> AMP + Diphosphate + GMP + L-Glutamate (R01231, EC 6.3.5.2). Catalysed by GMP synthase (glutamine-hydrolysing): guaA.
Step 3: GMP <=> GDP. ATP + GMP <=> ADP + GDP (R00332, EC 2.7.4.8). Catalysed by guanylate kinase: gmk (KDC96_00325).
Step 4: GDP <=> GTP. ATP + GDP <=> ADP + GTP (R00330, EC 2.7.4.6). Catalysed by nucleoside-diphosphate kinase: ndk (KDC96_02160).

Adenine ribonucleotide biosynthesis, IMP => ADP,ATP (module M00049, complete in this genome):
Step 1: IMP => N6-(1,2-Dicarboxyethyl)-AMP. GTP + IMP + L-Aspartate <=> GDP + Orthophosphate + N6-(1,2-Dicarboxyethyl)-AMP (R01135, EC 6.3.4.4). Catalysed by adenylosuccinate synthase: KDC96_08590.
Step 2: N6-(1,2-Dicarboxyethyl)-AMP => AMP. N6-(1,2-Dicarboxyethyl)-AMP <=> Fumarate + AMP (R01083, EC 4.3.2.2). Catalysed by adenylosuccinate lyase: KDC96_03465.
Step 3: AMP <=> ADP. ATP + AMP <=> 2 ADP (R00127, EC 2.7.4.3). Catalysed by adenylate kinase: KDC96_03005.
Step 4: ADP <=> ATP. ATP + NDP <=> ADP + Nucleoside triphosphate (R00331, EC 2.7.4.6). Catalysed by nucleoside-diphosphate kinase: ndk.

Deoxyribonucleotide biosynthesis, ADP/GDP/CDP/UDP => dATP/dGTP/dCTP/dUTP (module M00053, complete in this genome):
Step 1: ADP => dADP. dADP + Thioredoxin disulfide + H2O <=> Thioredoxin + ADP (R02017, EC 1.17.4.1). Catalysed by ribonucleoside-diphosphate reductase alpha chain: KDC96_11575; ribonucleoside-diphosphate reductase beta chain: KDC96_11550.
Step 2: dADP <=> dATP. ATP + dADP <=> ADP + dATP (R01137, EC 2.7.4.6). Catalysed by nucleoside-diphosphate kinase: ndk.
Step 3: New starting compound: GDP => dGDP. dGDP + Thioredoxin disulfide + H2O <=> GDP + Thioredoxin (R02019, EC 1.17.4.1). Catalysed by ribonucleoside-diphosphate reductase alpha chain: KDC96_11575; ribonucleoside-diphosphate reductase beta chain: KDC96_11550.
Step 4: dGDP <=> dGTP. ATP + dGDP <=> ADP + dGTP (R01857, EC 2.7.4.6). Catalysed by nucleoside-diphosphate kinase: ndk.
Step 5: New starting compound: CDP => dCDP. dCDP + Thioredoxin disulfide + H2O <=> Thioredoxin + CDP (R02024, EC 1.17.4.1). Catalysed by ribonucleoside-diphosphate reductase alpha chain: KDC96_11575; ribonucleoside-diphosphate reductase beta chain: KDC96_11550.
Step 6: dCDP => dCTP. ATP + dCDP <=> ADP + dCTP (R02326, EC 2.7.4.6). Catalysed by nucleoside-diphosphate kinase: ndk.
Step 7: New starting compound: UDP => dUDP. dUDP + Thioredoxin disulfide + H2O <=> Thioredoxin + UDP (R02018, EC 1.17.4.1). Catalysed by ribonucleoside-diphosphate reductase alpha chain: KDC96_11575; ribonucleoside-diphosphate reductase beta chain: KDC96_11550.
Step 8: dUDP => dUTP. ATP + dUDP <=> ADP + dUTP (R02331, EC 2.7.4.6). Catalysed by nucleoside-diphosphate kinase: ndk.

De novo purine biosynthesis, PRPP + glutamine => IMP (module M00048, partly present):
Step 1: 5-Phospho-alpha-D-ribose 1-diphosphate + L-Glutamine => 5-Phosphoribosylamine. 5-Phosphoribosylamine + Diphosphate + L-Glutamate <=> L-Glutamine + 5-Phospho-alpha-D-ribose 1-diphosphate + H2O (R01072, EC 2.4.2.14). Catalysed by amidophosphoribosyltransferase: KDC96_04000.
Step 2: 5-Phosphoribosylamine => 5'-Phosphoribosylglycinamide. Reaction R04144. No gene is listed for this step.
Step 3: 5'-Phosphoribosylglycinamide => 5'-Phosphoribosyl-N-formylglycinamide. 10-Formyltetrahydrofolate + 5'-Phosphoribosylglycinamide <=> Tetrahydrofolate + 5'-Phosphoribosyl-N-formylglycinamide (R04325, EC 2.1.2.2). Catalysed by phosphoribosylglycinamide formyltransferase 1: KDC96_02170. Alternatively: Formate + ATP + 5'-Phosphoribosylglycinamide <=> ADP + Orthophosphate + 5'-Phosphoribosyl-N-formylglycinamide (R06974, EC 6.3.1.21). Catalysed by phosphoribosylglycinamide formyltransferase 2: purT (KDC96_14725).
Step 4: 5'-Phosphoribosyl-N-formylglycinamide => 2-(Formamido)-N1-(5'-phosphoribosyl)acetamidine. ATP + 5'-Phosphoribosyl-N-formylglycinamide + L-Glutamine + H2O <=> ADP + Orthophosphate + 2-(Formamido)-N1-(5'-phosphoribosyl)acetamidine + L-Glutamate (R04463, EC 6.3.5.3). Catalysed by phosphoribosylformylglycinamidine synthase subunit PurS: purS (KDC96_08165); phosphoribosylformylglycinamidine synthase subunit PurQ / glutaminase: purQ (KDC96_08170); phosphoribosylformylglycinamidine synthase subunit PurL: purL (KDC96_05480).
Step 5: 2-(Formamido)-N1-(5'-phosphoribosyl)acetamidine => Aminoimidazole ribotide. ATP + 2-(Formamido)-N1-(5'-phosphoribosyl)acetamidine <=> ADP + Orthophosphate + Aminoimidazole ribotide (R04208, EC 6.3.3.1). Catalysed by phosphoribosylformylglycinamidine cyclo-ligase: KDC96_02175.
Step 6: Aminoimidazole ribotide => 5-Carboxyamino-1-(5-phospho-D-ribosyl)imidazole. Reaction R07404. No gene is listed for this step.
Step 7: 5-Carboxyamino-1-(5-phospho-D-ribosyl)imidazole <=> 1-(5-Phospho-D-ribosyl)-5-amino-4-imidazolecarboxylate (R07405, EC 5.4.99.18). Catalysed by 5-(carboxyamino)imidazole ribonucleotide mutase: purE (KDC96_13595).
Step 8: 1-(5-Phospho-D-ribosyl)-5-amino-4-imidazolecarboxylate <=> 1-(5'-Phosphoribosyl)-5-amino-4-(N-succinocarboxamide)-imidazole. ATP + 1-(5-Phospho-D-ribosyl)-5-amino-4-imidazolecarboxylate + L-Aspartate <=> ADP + Orthophosphate + 1-(5'-Phosphoribosyl)-5-amino-4-(N-succinocarboxamide)-imidazole (R04591, EC 6.3.2.6). Catalysed by phosphoribosylaminoimidazole-succinocarboxamide synthase: KDC96_08150.
Step 9: 1-(5'-Phosphoribosyl)-5-amino-4-(N-succinocarboxamide)-imidazole <=> 1-(5'-Phosphoribosyl)-5-amino-4-imidazolecarboxamide. 1-(5'-Phosphoribosyl)-5-amino-4-(N-succinocarboxamide)-imidazole <=> Fumarate + 1-(5'-Phosphoribosyl)-5-amino-4-imidazolecarboxamide (R04559, EC 4.3.2.2). Catalysed by adenylosuccinate lyase: KDC96_03465.
Step 10: 1-(5'-Phosphoribosyl)-5-amino-4-imidazolecarboxamide => 1-(5'-Phosphoribosyl)-5-formamido-4-imidazolecarboxamide. Reaction R04560 or R06975. No gene is listed for this step.
Step 11: 1-(5'-Phosphoribosyl)-5-formamido-4-imidazolecarboxamide <=> IMP. Reaction R01127. No gene is listed for this step.

Adenine ribonucleotide degradation, AMP => Urate (module M00958, partly present):
Step 1: AMP => IMP. Reaction R00181. No gene is listed for this step.
Step 2: IMP => Inosine. IMP + H2O <=> Inosine + Orthophosphate (R01126, EC 3.1.3.5). Catalysed by 5'/3'-nucleotidase: surE (KDC96_09605).
Step 3: From the substrate of step 1: AMP => Adenosine. AMP + H2O <=> Adenosine + Orthophosphate (R00183, EC 3.1.3.5). Catalysed by 5'/3'-nucleotidase: surE.
Step 4: Adenosine => Inosine. Adenosine + H2O <=> Inosine + Ammonia (R01560, EC 3.5.4.4). Catalysed by purine-nucleoside/S-methyl-5'-thioadenosine phosphorylase / adenosine deaminase: pgeF (KDC96_13895).
Step 5: Inosine <=> Hypoxanthine. Inosine + Orthophosphate <=> Hypoxanthine + alpha-D-Ribose 1-phosphate (R01863, EC 2.4.2.1). Catalysed by purine-nucleoside/S-methyl-5'-thioadenosine phosphorylase / adenosine deaminase: pgeF.
Step 6: Hypoxanthine => Xanthine. Reaction R01768 or R01769. No gene is listed for this step.
Step 7: Xanthine => Urate. Reaction R02103 or R02107. No gene is listed for this step.

Guanine ribonucleotide degradation, GMP => Urate (module M00959, partly present):
Step 1: GMP => Guanosine. GMP + H2O <=> Guanosine + Orthophosphate (R01227, EC 3.1.3.5). Catalysed by 5'/3'-nucleotidase: surE.
Step 2: Guanosine <=> Guanine. Guanosine + Orthophosphate <=> Guanine + alpha-D-Ribose 1-phosphate (R02147, EC 2.4.2.1). Catalysed by purine-nucleoside/S-methyl-5'-thioadenosine phosphorylase / adenosine deaminase: pgeF.
Step 3: Guanine => Xanthine. Reaction R01676. No gene is listed for this step.
Step 4: Xanthine => Urate. Reaction R02103 or R02107. No gene is listed for this step.

Further reactions:
D-Ribose 5-phosphate => 5-Phospho-alpha-D-ribose 1-diphosphate. ATP + D-Ribose 5-phosphate <=> AMP + 5-Phospho-alpha-D-ribose 1-diphosphate (R01049, EC 2.7.6.1). Catalysed by ribose-phosphate pyrophosphokinase: KDC96_14055.
1-(5'-Phosphoribosyl)-5-amino-4-imidazolecarboxamide <=> 5-Amino-4-imidazolecarboxyamide. 1-(5'-Phosphoribosyl)-5-amino-4-imidazolecarboxamide + Diphosphate <=> 5-Amino-4-imidazolecarboxyamide + 5-Phospho-alpha-D-ribose 1-diphosphate (R04378, EC 2.4.2.7). Catalysed by adenine phosphoribosyltransferase: KDC96_13915.
AMP => Adenine. AMP + H2O <=> Adenine + D-Ribose 5-phosphate (R00182, EC 3.2.2.4). Catalysed by AMP nucleosidase: KDC96_03675.
dAMP <=> dADP. ATP + dAMP <=> ADP + dADP (R01547, EC 2.7.4.3). Catalysed by adenylate kinase: KDC96_03005.
dAMP <=> Deoxyadenosine. dAMP + H2O <=> Deoxyadenosine + Orthophosphate (R02088, EC 3.1.3.5). Catalysed by 5'/3'-nucleotidase: surE.
AMP <=> Adenine. AMP + Diphosphate <=> Adenine + 5-Phospho-alpha-D-ribose 1-diphosphate (R00190, EC 2.4.2.7). Catalysed by adenine phosphoribosyltransferase: KDC96_13915.
Adenosine <=> Adenine. Adenosine + Orthophosphate <=> Adenine + alpha-D-Ribose 1-phosphate (R01561, EC 2.4.2.1). Catalysed by purine-nucleoside/S-methyl-5'-thioadenosine phosphorylase / adenosine deaminase: pgeF.
Xanthosine 5'-phosphate => Xanthosine. Xanthosine 5'-phosphate + H2O <=> Xanthosine + Orthophosphate (R02719, EC 3.1.3.5). Catalysed by 5'/3'-nucleotidase: surE.
ATP => AMP. ATP + H2O <=> AMP + Diphosphate (R00087, EC 3.6.1.9). Catalysed by nucleoside triphosphate diphosphatase: mazG (KDC96_04730).
ATP => dATP. ATP + Formate <=> dATP + CO2 + H2O (R11634, EC 1.1.98.6). Catalysed by ribonucleoside-triphosphate reductase (formate): KDC96_06950.
dGTP => dGMP. dGTP + H2O <=> dGMP + Diphosphate (R01855, EC 3.6.1.-). Catalysed by XTP/dITP diphosphohydrolase: rdgB (KDC96_04920).
dGMP <=> Deoxyguanosine. dGMP + H2O <=> Deoxyguanosine + Orthophosphate (R01968, EC 3.1.3.5). Catalysed by 5'/3'-nucleotidase: surE.
dGMP <=> dGDP. ATP + dGMP <=> ADP + dGDP (R02090, EC 2.7.4.8). Catalysed by guanylate kinase: gmk.
N6-Succino-2-amino-2'-deoxyadenylate => dZMP. N6-Succino-2-amino-2'-deoxyadenylate <=> dZMP + Fumarate (R12851, EC 4.3.2.2). Catalysed by adenylosuccinate lyase: KDC96_03465.
dZMP => dZDP. dZMP + ATP <=> dZDP + ADP (R12852, EC 2.7.4.8). Catalysed by guanylate kinase: gmk.
dZDP => dZTP. dZDP + ATP <=> dZTP + ADP (R12853, EC 2.7.4.6). Catalysed by nucleoside-diphosphate kinase: ndk.
dGTP => Deoxyguanosine. dGTP + H2O <=> Deoxyguanosine + Triphosphate (R01856, EC 3.1.5.1). Catalysed by dGTPase: KDC96_08255.
GTP => GMP. GTP + H2O <=> GMP + Diphosphate (R00426, EC 3.6.1.9). Catalysed by nucleoside triphosphate diphosphatase: mazG.
GTP => Guanosine 3'-diphosphate 5'-triphosphate. ATP + GTP <=> AMP + Guanosine 3'-diphosphate 5'-triphosphate (R00429, EC 2.7.6.5). Catalysed by GTP diphosphokinase / guanosine-3',5'-bis(diphosphate) 3'-diphosphatase: KDC96_00470.
Guanosine 3'-diphosphate 5'-triphosphate <=> Guanosine 3',5'-bis(diphosphate). Guanosine 3'-diphosphate 5'-triphosphate + H2O <=> Guanosine 3',5'-bis(diphosphate) + Orthophosphate (R03409, EC 3.6.1.11, 3.6.1.40). Catalysed by exopolyphosphatase / guanosine-5'-triphosphate,3'-diphosphate pyrophosphatase: KDC96_01160, KDC96_15845.
Guanosine 3',5'-bis(diphosphate) <=> GDP. Guanosine 3',5'-bis(diphosphate) + H2O <=> GDP + Diphosphate (R00336, EC 3.1.7.2). Catalysed by GTP diphosphokinase / guanosine-3',5'-bis(diphosphate) 3'-diphosphatase: KDC96_00470.
GTP => dGTP. GTP + Formate <=> dGTP + CO2 + H2O (R11633, EC 1.1.98.6). Catalysed by ribonucleoside-triphosphate reductase (formate): KDC96_06950.
IDP <=> ITP. ATP + IDP <=> ADP + ITP (R00722, EC 2.7.4.6). Catalysed by nucleoside-diphosphate kinase: ndk.
ITP => IMP. ITP + H2O <=> IMP + Diphosphate (R00720, EC 3.6.1.66). Catalysed by XTP/dITP diphosphohydrolase: rdgB; nucleoside triphosphate diphosphatase: mazG.
ADP-ribose => D-Ribose 5-phosphate. ADP-ribose + H2O <=> AMP + D-Ribose 5-phosphate (R01054, EC 3.6.1.13, 3.6.1.-). Catalysed by ADP-ribose diphosphatase: KDC96_02030.
XTP => Xanthosine 5'-phosphate. XTP + H2O <=> Xanthosine 5'-phosphate + Diphosphate (R02720, EC 3.6.1.66). Catalysed by XTP/dITP diphosphohydrolase: rdgB.
dIDP <=> dITP. ATP + dIDP <=> ADP + dITP (R03530, EC 2.7.4.6). Catalysed by nucleoside-diphosphate kinase: ndk.
dITP => 2'-Deoxyinosine 5'-phosphate. dITP + H2O <=> 2'-Deoxyinosine 5'-phosphate + Diphosphate (R03531, EC 3.6.1.66). Catalysed by XTP/dITP diphosphohydrolase: rdgB.
3'-AMP => Adenosine. 3'-AMP + H2O <=> Adenosine + Orthophosphate (R01562, EC 3.1.3.6). Catalysed by 5'/3'-nucleotidase: surE.
Guanosine 3'-phosphate => Guanosine. Guanosine 3'-phosphate + H2O <=> Guanosine + Orthophosphate (R02148, EC 3.1.3.6). Catalysed by 5'/3'-nucleotidase: surE.
Sulfate => Adenylyl sulfate. ATP + Sulfate <=> Diphosphate + Adenylyl sulfate (R00529, EC 2.7.7.4). Catalysed by bifunctional enzyme CysN/CysC: cysN (KDC96_13935); sulfate adenylyltransferase subunit 2: cysD (KDC96_13940).
Adenylyl sulfate => 3'-Phosphoadenylyl sulfate. ATP + Adenylyl sulfate <=> ADP + 3'-Phosphoadenylyl sulfate (R00509, EC 2.7.1.25). Catalysed by bifunctional enzyme CysN/CysC: cysN.

Modules complete in this genome:
Adenine ribonucleotide biosynthesis, IMP => ADP,ATP (M00049)
Guanine ribonucleotide biosynthesis, IMP => GDP,GTP (M00050)
Deoxyribonucleotide biosynthesis, ADP/GDP/CDP/UDP => dATP/dGTP/dCTP/dUTP (M00053)
PRPP biosynthesis, ribose-5P => PRPP (M00005)
